MetaCyc:trans-zeatin biosynthesis in an organism or community that the file does not name
Subsystem of Model Exported from COBRA Toolbox (emilpaulitz/PCM), a genome-scale metabolic model of an organism or community that the file does not name. It holds 3 reactions and 1 gene.

reaction | equation | compartment | EC | gene rule | PMID
R04038: 2-isopentenyl-diphosphate:AMP delta2-isopentenyltransferase | Adenosine 5-monophosphate + 2 H+, proton + Dimethylallyl_diphosphate -> Diphosphate, Pyrophosphate + N6-Prenyladenosine 5'-phosphate | chloroplast | 2.5.1.27 | - | -
R08052: dimethylallyl-diphosphate:ADP dimethylallyltransferase | Adenosine 5-diphosphate + 3 H+, proton + Dimethylallyl_diphosphate -> Diphosphate, Pyrophosphate + N6-Prenyladenosine 5'-diphosphate | chloroplast | 2.5.1.112 | ATTaz_0_1G32780 | -
R08051: dimethylallyl-diphosphate:ATP dimethylallyltransferase | Adenosine 5-triphosphate + 4 H+, proton + Dimethylallyl_diphosphate -> Diphosphate, Pyrophosphate + N6-Prenyladenosine 5'-triphosphate | chloroplast | 2.5.1.112 | ATTaz_0_1G32780 | -